Path2Models BMID000000141924: Butirosin and neomycin biosynthesis
Organism: Salmonella paratyphi C (strain RKS4594)
3 reactions and 3 genes.
The model assigns no subsystems; reactions are grouped by the KEGG pathway of their KEGG reaction, so a group may be only a fragment of its pathway. Arrows are two-way because the pipeline did not curate directions.

reaction | equation | compartment | EC | gene rule | PMID
ATP:D-glucose 6-phosphotransferase | H(+) + beta-D-glucose 6-phosphate(2-) + ADP ⇌ ATP + D-glucopyranose | intracellular | 2.7.1.1, 2.7.1.2 | SPC_1252 | -
FMNH2:NAD+ oxidoreductase | 2 H(+) + NADH(2-) + flavin mononucleotide ⇌ FMNH2 + NAD(+) | intracellular | 1.5.1.-, 1.5.1.29, 1.5.1.39, 1.5.1.41, 1.5.1.42 | SPC_4087 | -
FMNH2:NADP+ oxidoreductase | 2 H(+) + flavin mononucleotide + NADPH ⇌ FMNH2 + NADP(+) | intracellular | 1.5.1.-, 1.5.1.29, 1.5.1.38, 1.5.1.39 | SPC_4087 or MetaCyc_GH9O_4926_MONOMER | -